Cardiolipin Biosynthesis CL(i-12:0/18:2(9Z,11Z)/a-21:0/i-22:0) (SMP0049210, PW050118)

Organism: Homo sapiens
Category: Disease

Summary
Cardiolipin (CL) is an important component of the inner mitochondrial membrane where it constitutes about 20% of the total lipid composition. It is essential for the optimal function of numerous enzymes that are involved in mitochondrial energy metabolism. (Wikipedia) Cardiolipin biosynthesis occurs mainly in the mitochondria, but there also exists an alternative synthesis route for CDP-diacylglycerol that takes place in the endoplasmic reticulum. This second route may supplement this pathway. All membrane-localized enzymes are coloured dark green in the image. First, dihydroxyacetone phosphate (or glycerone phosphate) from glycolysis is used by the cytosolic enzyme glycerol-3-phosphate dehydrogenase [NAD(+)] to synthesize sn-glycerol 3-phosphate. Second, the mitochondrial outer membrane enzyme glycerol-3-phosphate acyltransferase esterifies an acyl-group to the sn-1 position of sn-glycerol 3-phosphate to form 1-acyl-sn-glycerol 3-phosphate (lysophosphatidic acid or LPA). Third, the enzyme 1-acyl-sn-glycerol-3-phosphate acyltransferase converts LPA into phosphatidic acid (PA or 1,2-diacyl-sn-glycerol 3-phosphate) by esterifying an acyl-group to the sn-2 position of the glycerol backbone. PA is then transferred to the inner mitochondrial membrane to continue cardiolipin synthesis. Fourth, magnesium-dependent phosphatidate cytidylyltransferase catalyzes the conversion of PA into CDP-diacylglycerol. Fifth, CDP-diacylglycerol--glycerol-3-phosphate 3-phosphatidyltransferase synthesizes phosphatidylglycerophosphate (PGP). Sixth, phosphatidylglycerophosphatase and protein-tyrosine phosphatase dephosphorylates PGP to form phosphatidylglycerol (PG). Last, cardiolipin synthase catalyzes the synthesis of cardiolipin by transferring a phosphatidyl group from a second CDP-diacylglycerol to PG. It requires a divalent metal cation cofactor. Newly synthesized cardiolipins undergo remodeling, a process carried out by the enzyme tafazzin. A mutated tafazzin gene disrupts this post-synthetic remodeling and causes Barth syndrome (BTHS), an X-linked human disease (PMID: 16973164). BTHS patients seem to lack acyl specificity and consequently, many potential cardiolipin species can exist (PMID: 16226238).

Steps
1. NADH + Dihydroxyacetone phosphate + Hydrogen Ion => NAD + Glycerol 3-phosphate; enzyme: Glycerol-3-phosphate dehydrogenase [NAD(+)], cytoplasmic (GPD1)
2. Isododecanoyl-CoA + Glycerol 3-phosphate => Coenzyme A + LPA(i-12:0/0:0); enzyme: Glycerol-3-phosphate acyltransferase 1, mitochondrial (GPAM)
3. LPA(i-12:0/0:0) + (9Z,11Z)-Octadecadienoyl-CoA => Coenzyme A + PA(i-12:0/18:2(9Z,11Z)); enzyme: 1-acyl-sn-glycerol-3-phosphate acyltransferase epsilon (AGPAT5)
4. Cytidine triphosphate + PA(i-12:0/18:2(9Z,11Z)) => CDP-DG(i-12:0/18:2(9Z,11Z)) + Pyrophosphate; enzyme: Phosphatidate cytidylyltransferase 2 (CDS2); EC 2.7.7.41
5. CDP-DG(i-12:0/18:2(9Z,11Z)) + Glycerol 3-phosphate => Cytidine monophosphate + PGP(i-12:0/18:2(9Z,11Z)); enzyme: CDP-diacylglycerol--glycerol-3-phosphate 3-phosphatidyltransferase, mitochondrial (PGS1); EC 2.7.8.5
6. PGP(i-12:0/18:2(9Z,11Z)) + Water => PG(i-12:0/18:2(9Z,11Z)) + Phosphate; enzyme: Phosphatidylglycerophosphatase and protein-tyrosine phosphatase 1 (PTPMT1)
7. CDP-DG(a-21:0/i-22:0) + PG(i-12:0/18:2(9Z,11Z)) => Cytidine monophosphate + CL(i-12:0/18:2(9Z,11Z)/a-21:0/i-22:0); enzyme: Cardiolipin synthase (CRLS1)

Linked pathways
Glycolysis via Dihydroxyacetone phosphate

Proteins
Phosphatidate cytidylyltransferase 2 (CDS2, O95674); Cardiolipin synthase (CRLS1, Q9UJA2); CDP-diacylglycerol--glycerol-3-phosphate 3-phosphatidyltransferase, mitochondrial (PGS1, Q32NB8); Glycerol-3-phosphate acyltransferase 1, mitochondrial (GPAM, Q9HCL2); Glycerol-3-phosphate dehydrogenase [NAD(+)], cytoplasmic (GPD1, P21695); Phosphatidylglycerophosphatase and protein-tyrosine phosphatase 1 (PTPMT1, Q8WUK0); 1-acyl-sn-glycerol-3-phosphate acyltransferase epsilon (AGPAT5, Q9NUQ2)

Metabolites
(9Z,11Z)-Octadecadienoyl-CoA; CDP-DG(a-21:0/i-22:0); CDP-DG(i-12:0/18:2(9Z,11Z)); CL(i-12:0/18:2(9Z,11Z)/a-21:0/i-22:0); Coenzyme A; Cytidine monophosphate; Cytidine triphosphate; Dihydroxyacetone phosphate; Glycerol 3-phosphate; Hydrogen Ion; Isododecanoyl-CoA; LPA(i-12:0/0:0); NAD; NADH; PA(i-12:0/18:2(9Z,11Z)); PG(i-12:0/18:2(9Z,11Z)); PGP(i-12:0/18:2(9Z,11Z)); Phosphate; Pyrophosphate; Water

References
PMID 16678169, PMID 21173190, PMID 22409430, PMID 18238778, PMID 16460752, PMID 24549054, PMID 7772607, PMID 14702039, PMID 17974005